Thiamine metabolism in Enterococcus mundtii QU 25
Subsystem of KBase model GCF_000504125.1, a genome-scale metabolic model of Enterococcus mundtii QU 25. It holds 7 reactions and 7 genes.
The model file names no subsystems; reactions are grouped by the subsystem or pathway that their identifiers have in BiGG, VMH, KEGG or MetaCyc, so a group may be only a fragment of its pathway.

reaction | equation | compartment | EC | gene rule | PMID
ATP:4-amino-5-hydroxymethyl-2-methylpyrimidine 5-phosphotransferase | ATP + Toxopyrimidine <-> ADP + H+ + 4-Amino-5-phosphomethyl-2-methylpyrimidine | cytosol | 2.7.1.49 | EMQU_RS06925 and EMQU_RS09090 and EMQU_RS05145 | -
ATP:4-amino-2-methyl-5-phosphomethylpyrimidine phosphotransferase | ATP + H+ + 4-Amino-5-phosphomethyl-2-methylpyrimidine <-> ADP + 4-Amino-2-methyl-5-diphosphomethylpyrimidine | cytosol | 2.7.4.7 | EMQU_RS09090 and EMQU_RS06925 and EMQU_RS05145 | -
2-methyl-4-amino-5-hydroxymethylpyrimidine-diphosphate:4-methyl-5-(2-phosphoethyl)-thiazole 2-methyl-4-aminopyridine-5-methenyltransferase | 4-Methyl-5--2-phosphoethyl-thiazole + 4-Amino-2-methyl-5-diphosphomethylpyrimidine <-> PPi + Thiamine phosphate | cytosol | 2.5.1.3 | EMQU_RS09100 | -
ATP:thiamin-phosphate phosphotransferase | ATP + H+ + Thiamine phosphate -> ADP + TPP | cytosol | 2.7.4.16 | - | -
ATP:thiamine diphosphotransferase | ATP + Thiamin <-> AMP + TPP + H+ | cytosol | 2.7.6.2 | EMQU_RS13355 | -
1-Deoxy-D-xylulose-5-phosphate pyruvate-lyase (carboxylating) | Pyruvate + H+ + Glyceraldehyde3-phosphate -> CO2 + 1-deoxy-D-xylulose5-phosphate | cytosol | 2.2.1.7 | EMQU_RS08895 | -
ATP:4-methyl-5-(2-hydroxyethyl)-thiazole 2-phosphotransferase | ATP + 4-Methyl-5--2-hydroxyethyl-thiazole <-> ADP + H+ + 4-Methyl-5--2-phosphoethyl-thiazole | cytosol | 2.7.1.50 | EMQU_RS09095 | -